EMBL GEMs Slackia piriformis YIT 12062: Pyruvate metabolism
Organism: Slackia piriformis YIT 12062
6 reactions and 3 genes.
The model file names no subsystems; reactions are grouped by the subsystem or pathway that their identifiers have in BiGG, VMH, KEGG or MetaCyc, so a group may be only a fragment of its pathway.

reaction | equation | compartment | EC | gene rule | PMID
Acetate kinase | Acetate + ATP ⇌ Acetyl phosphate + ADP | cytosol | 2.7.2.15 | HMPREF9451_RS03635 [WP_009138955_1] | -
Phosphotransacetylase | Acetyl-CoA + Phosphate ⇌ Acetyl phosphate + CoA | cytosol | 2.3.1.8 | pta [WP_009138956_1] | -
Acetyl-CoA synthetase | Acetate + ATP + CoA → Acetyl-CoA + AMP + Diphosphate | cytosol | 6.2.1.1 | - | -
Aldose reductase (acetol) | Acetol + H+ + NADPH → (S)-Propane-1,2-diol + NADP+ | cytosol | - | - | -
Oxaloacetate decarboxylase | H+ + Oxaloacetate → CO2 + Pyruvate | cytosol | 4.1.1.3 | accB [WP_009139375_1] | -
Pyruvate Oxidase (2) | H+ + H2O + 1.5 O2 + Phosphate + Pyruvate → Acetyl phosphate + CO2 + 2 Hydrogen peroxide | cytosol | - | - | -